Transport, Outer Membrane Porin in an organism or community that the file does not name (part 1 of 2)
Subsystem of 133 (SBRG/bigg_models), a genome-scale metabolic model of an organism or community that the file does not name. It holds 271 reactions and 6 genes.

1. (R)-Propane-1,2-diol transport via diffusion (extracellular to periplasm)
   (R)-Propane-1,2-diol [extracellular] <=> (R)-Propane-1,2-diol [periplasm]
   Genes: ECH74115_0286 or ECH74115_1090 or ECH74115_3353

2. (S)-Propane-1,2-diol transport via diffusion (extracellular to periplasm)
   (S)-Propane-1,2-diol [extracellular] <=> (S)-Propane-1,2-diol [periplasm]
   Genes: ECH74115_0286 or ECH74115_1090 or ECH74115_3353

3. 23cAMP transport via diffusion (extracellular to periplasm)
   2',3'-Cyclic AMP [extracellular] <=> 2',3'-Cyclic AMP [periplasm]
   Genes: ECH74115_0286 or ECH74115_1090 or ECH74115_3353

4. 23cCMP transport via diffusion (extracellular to periplasm)
   2',3'-Cyclic CMP [extracellular] <=> 2',3'-Cyclic CMP [periplasm]
   Genes: ECH74115_0286 or ECH74115_1090 or ECH74115_3353

5. 23cGMP transport via diffusion (extracellular to periplasm)
   2',3'-Cyclic GMP [extracellular] <=> 2',3'-Cyclic GMP [periplasm]
   Genes: ECH74115_0286 or ECH74115_1090 or ECH74115_3353

6. 23cUMP transport via diffusion (extracellular to periplasm)
   2',3'-Cyclic UMP [extracellular] <=> 2',3'-Cyclic UMP [periplasm]
   Genes: ECH74115_0286 or ECH74115_1090 or ECH74115_3353

7. 2,3-diaminopropionate transport via diffusion
   2,3-diaminopropionate [extracellular] <=> 2,3-diaminopropionate [periplasm]
   Genes: ECH74115_0286 or ECH74115_1090 or ECH74115_3353

8. Meso-2,6-Diaminoheptanedioate transport via diffusion (extracellular to periplasm)
   meso-2,6-Diaminoheptanedioate [extracellular] <=> meso-2,6-Diaminoheptanedioate [periplasm]
   Genes: ECH74115_0286 or ECH74115_1090 or ECH74115_3353

9. Dihydroxyphenylacetaldehyde transport via diffusion (extracellular to periplasm)
   3,4-Dihydroxyphenylacetaldehyde [extracellular] <=> 3,4-Dihydroxyphenylacetaldehyde [periplasm]
   Genes: ECH74115_0286 or ECH74115_1090 or ECH74115_3353

10. 3AMP transport via diffusion (extracellular to periplasm)
   3'-AMP [extracellular] <=> 3'-AMP [periplasm]
   Genes: ECH74115_0286 or ECH74115_1090 or ECH74115_3353

11. 3CMP transport via diffusion (extracellular to periplasm)
   3'-cmp [extracellular] <=> 3'-cmp [periplasm]
   Genes: ECH74115_0286 or ECH74115_1090 or ECH74115_3353

12. 3GMP transport via diffusion (extracellular to periplasm)
   3'-GMP [extracellular] <=> 3'-GMP [periplasm]
   Genes: ECH74115_1090 or ECH74115_3353 or ECH74115_0286

13. 3-hydroxypropionate transport via diffusion (extracellular to periplasm)
   3-Hydroxypropanoate [extracellular] <=> 3-Hydroxypropanoate [periplasm]
   Genes: ECH74115_1090 or ECH74115_3353 or ECH74115_0286

14. LalaDgluMdap (tripeptide) transport via diffusion (extracellular to periplasm)
   L-alanine-D-glutamate-meso-2,6-diaminoheptanedioate [extracellular] <=> L-alanine-D-glutamate-meso-2,6-diaminoheptanedioate [periplasm]
   Genes: ECH74115_0286 or ECH74115_1090 or ECH74115_3353

15. 3UMP transport via diffusion (extracellular to periplasm)
   3'-UMP [extracellular] <=> 3'-UMP [periplasm]
   Genes: ECH74115_0286 or ECH74115_1090 or ECH74115_3353

16. 4-hydroxyphenylacetaldehyde transport via diffusion (extracellular to periplasm)
   4-Hydroxyphenylacetaldehyde [extracellular] <=> 4-Hydroxyphenylacetaldehyde [periplasm]
   Genes: ECH74115_0286 or ECH74115_1090 or ECH74115_3353

17. LalaDgluMdapDala (pentapeptide) transport via diffusion (extracellular to periplasm)
   L-alanine-D-glutamate-meso-2,6-diaminoheptanedioate-D-alanine [extracellular] <=> L-alanine-D-glutamate-meso-2,6-diaminoheptanedioate-D-alanine [periplasm]
   Genes: ECH74115_0286 or ECH74115_1090 or ECH74115_3353

18. 5-Dehydro-D-gluconate transport via diffusion (extracellular to periplasm)
   5-Dehydro-D-gluconate [extracellular] <=> 5-Dehydro-D-gluconate [periplasm]
   Genes: ECH74115_0286 or ECH74115_1090 or ECH74115_3353

19. 5-Methylthio-D-ribose transport via proton diffusion (extracellular to periplasm)
   5-Methylthio-D-ribose [extracellular] <=> 5-Methylthio-D-ribose [periplasm]
   Genes: ECH74115_1090 or ECH74115_3353 or ECH74115_0286

20. 4-aminobutyrate transport via diffusion (extracellular to periplasm)
   4-Aminobutanoate [extracellular] <=> 4-Aminobutanoate [periplasm]
   Genes: ECH74115_0286 or ECH74115_1090 or ECH74115_3353

21. Acetoacetate transport via diffusion (extracellular to periplasm)
   Acetoacetate [extracellular] <=> Acetoacetate [periplasm]
   Genes: ECH74115_0286 or ECH74115_1090 or ECH74115_3353

22. Acetaldehyde transport via diffusion (extracellular to periplasm)
   Acetaldehyde [extracellular] <=> Acetaldehyde [periplasm]
   Genes: ECH74115_0286 or ECH74115_1090 or ECH74115_3353

23. N-acetyl-D-galactosamine 1-phosphate transport via diffusion (extracellular to periplasm)
   N-Acetyl-D-galactosamine 1-phosphate [extracellular] <=> N-Acetyl-D-galactosamine 1-phosphate [periplasm]
   Genes: ECH74115_0286 or ECH74115_1090 or ECH74115_3353

24. N-acetyl-D-galactosamine transport via diffusion (extracellular to periplasm)
   N-Acetyl-D-galactosamine [extracellular] <=> N-Acetyl-D-galactosamine [periplasm]
   Genes: ECH74115_0286 or ECH74115_1090 or ECH74115_3353

25. N-acetyl-D-glucosamine 1-phosphate transport via diffusion (extracellular to periplasm)
   N-Acetyl-D-glucosamine 1-phosphate [extracellular] <=> N-Acetyl-D-glucosamine 1-phosphate [periplasm]
   Genes: ECH74115_0286 or ECH74115_1090 or ECH74115_3353

26. N-Acetyl-D-glucosamine transport via diffusion (extracellular to periplasm)
   N-Acetyl-D-glucosamine [extracellular] <=> N-Acetyl-D-glucosamine [periplasm]
   Genes: ECH74115_0286 or ECH74115_1090 or ECH74115_3353

27. N-acetyl-D-mannosamine transport via diffusion (extracellular to periplasm)
   N-Acetyl-D-mannosamine [extracellular] <=> N-Acetyl-D-mannosamine [periplasm]
   Genes: ECH74115_0286 or ECH74115_1090 or ECH74115_3353

28. N-acetylmuramate transport via diffusion (extracellular to periplasm)
   N-Acetylmuramate [extracellular] => N-Acetylmuramate [periplasm]
   Genes: ECH74115_0286 or ECH74115_1090 or ECH74115_3353

29. O-Acetyl-L-serine transport via diffusion (extracellular to periplasm)
   O-Acetyl-L-serine [extracellular] <=> O-Acetyl-L-serine [periplasm]
   Genes: ECH74115_3353 or ECH74115_0286 or ECH74115_1090

30. Acetate transport via diffusion (extracellular to periplasm)
   Acetate [extracellular] <=> Acetate [periplasm]
   Genes: ECH74115_0286 or ECH74115_1090 or ECH74115_3353

31. Adenine transport via diffusion (extracellular to periplasm)
   Adenine [extracellular] <=> Adenine [periplasm]
   Genes: ECH74115_0286 or ECH74115_1090 or ECH74115_3353

32. Agmatine transport via diffusion (extracellular to periplasm)
   Agmatine [extracellular] <=> Agmatine [periplasm]
   Genes: ECH74115_0286 or ECH74115_1090 or ECH74115_3353

33. Alpha-ketoglutarate transport via diffusion (extracellular to periplasm)
   2-Oxoglutarate [extracellular] <=> 2-Oxoglutarate [periplasm]
   Genes: ECH74115_0286 or ECH74115_1090 or ECH74115_3353

34. D-alanyl-D-alanine (DalaDala) transport via diffusion (extracellular to periplasm)
   D-Alanyl-D-alanine [extracellular] <=> D-Alanyl-D-alanine [periplasm]
   Genes: ECH74115_0286 or ECH74115_1090 or ECH74115_3353

35. L-alanine transport via diffusion (extracellular to periplasm)
   L-Alanine [extracellular] <=> L-Alanine [periplasm]
   Genes: ECH74115_0286 or ECH74115_1090 or ECH74115_3353

36. Allantoin transport via diffusion (extracellular to periplasm)
   Allantoin [extracellular] <=> Allantoin [periplasm]
   Genes: ECH74115_0286 or ECH74115_1090 or ECH74115_3353

37. Allose transport via diffusion (extracellular to periplasm)
   D-Allose [extracellular] <=> D-Allose [periplasm]
   Genes: ECH74115_0286 or ECH74115_1090 or ECH74115_3353

38. AMP transport via diffusion (extracellular to periplasm)
   AMP [extracellular] <=> AMP [periplasm]
   Genes: ECH74115_3353 or ECH74115_1090 or ECH74115_0286

39. GlcNAc-anhMurNAc transport via diffusion (extracellular to periplasm)
   N-Acetyl-D-glucosamine(anhydrous)N-Acetylmuramic acid [extracellular] <=> N-Acetyl-D-glucosamine(anhydrous)N-Acetylmuramic acid [periplasm]
   Genes: ECH74115_0286 or ECH74115_1090 or ECH74115_3353

40. Arbutin transport via diffusion (extracellular to periplasm)
   Arbutin [extracellular] => Arbutin [periplasm]
   Genes: ECH74115_3353 or ECH74115_0286 or ECH74115_1090

41. L-arabinose transport via diffusion (extracellular to periplasm)
   L-Arabinose [extracellular] <=> L-Arabinose [periplasm]
   Genes: ECH74115_0286 or ECH74115_1090 or ECH74115_3353

42. L-arginine transport via diffusion (extracellular to periplasm)
   L-Arginine [extracellular] <=> L-Arginine [periplasm]
   Genes: ECH74115_0286 or ECH74115_1090 or ECH74115_3353

43. L-ascorbate transport via diffusion (extracellular to periplasm)
   L-Ascorbate [extracellular] <=> L-Ascorbate [periplasm]
   Genes: ECH74115_0286 or ECH74115_1090 or ECH74115_3353

44. L-asparagine transport via diffusion (extracellular to periplasm)
   L-Asparagine [extracellular] <=> L-Asparagine [periplasm]
   Genes: ECH74115_0286 or ECH74115_1090 or ECH74115_3353

45. Arsenite transport via diffusion (extracellular to periplasm)
   arsenite [extracellular] <=> arsenite [periplasm]
   Genes: ECH74115_0286 or ECH74115_1090 or ECH74115_3353

46. L-aspartate transport via diffusion (extracellular to periplasm)
   L-Aspartate [extracellular] <=> L-Aspartate [periplasm]
   Genes: ECH74115_0286 or ECH74115_1090 or ECH74115_3353

47. Beta-alanine transport via diffusion (extracellular to periplasm)
   beta-Alanine [extracellular] <=> beta-Alanine [periplasm]
   Genes: ECH74115_0286 or ECH74115_1090 or ECH74115_3353

48. Biotin transport via diffusion (extracellular to periplasm)
   Biotin [extracellular] <=> Biotin [periplasm]
   Genes: ECH74115_3353 or ECH74115_0286 or ECH74115_1090

49. Butanesulfonate transport via diffusion (extracellular to periplasm)
   butanesulfonate [extracellular] <=> butanesulfonate [periplasm]
   Genes: ECH74115_0286 or ECH74115_1090 or ECH74115_3353

50. Butyrate transport via diffusion (extracellular to periplasm)
   Butyrate (n-C4:0) [extracellular] <=> Butyrate (n-C4:0) [periplasm]
   Genes: ECH74115_0286 or ECH74115_1090 or ECH74115_3353

51. Calcium (Ca+2) transport via diffusion (extracellular to periplasm), EC 3.6.3.8
   Calcium [extracellular] <=> Calcium [periplasm]
   Genes: ECH74115_0286 or ECH74115_1090 or ECH74115_3353

52. Cadmium (Cd+2) transport via diffusion (extracellular to periplasm)
   Cadmium [extracellular] <=> Cadmium [periplasm]
   Genes: ECH74115_0286 or ECH74115_1090 or ECH74115_3353

53. L-Cysteinylglycine transport via diffusion (extracellular to periplasm)
   Cys-Gly [extracellular] <=> Cys-Gly [periplasm]
   Genes: ECH74115_0286 or ECH74115_1090 or ECH74115_3353

54. Choline transport via diffusion (extracellular to periplasm)
   Choline [extracellular] <=> Choline [periplasm]
   Genes: ECH74115_0286 or ECH74115_1090 or ECH74115_3353

55. Chitobiose transport via diffusion (extracellular to periplasm)
   N,N'-diacetylchitobiose [extracellular] <=> N,N'-diacetylchitobiose [periplasm]
   Genes: ECH74115_3353 or ECH74115_1090 or ECH74115_0286

56. Citrate transport via diffusion (extracellular to periplasm)
   Citrate [extracellular] <=> Citrate [periplasm]
   Genes: ECH74115_0286 or ECH74115_1090 or ECH74115_3353

57. Chloride (Cl-1) transport via diffusion (extracellular to periplasm)
   Chloride [extracellular] <=> Chloride [periplasm]
   Genes: ECH74115_0286 or ECH74115_1090 or ECH74115_3353

58. CMP transport via diffusion (extracellular to periplasm)
   CMP [extracellular] <=> CMP [periplasm]
   Genes: ECH74115_0286 or ECH74115_1090 or ECH74115_3353

59. Chloramphenicol transport via diffusion (extracellular to periplasm)
   Chloramphenicol [extracellular] <=> Chloramphenicol [periplasm]
   Genes: ECH74115_3353 or ECH74115_1090 or ECH74115_0286

60. CO2 transport via diffusion (extracellular to periplasm)
   CO2 [extracellular] <=> CO2 [periplasm]
   Genes: ECH74115_0286 or ECH74115_1090 or ECH74115_3353

61. Cobalt (Co+2) transport via diffusion (extracellular to periplasm)
   Co2+ [extracellular] <=> Co2+ [periplasm]
   Genes: ECH74115_0286 or ECH74115_1090 or ECH74115_3353

62. D-carnitine transport via diffusion (extracellular to periplasm)
   D-Carnitine [extracellular] <=> D-Carnitine [periplasm]
   Genes: ECH74115_3353 or ECH74115_1090 or ECH74115_0286

63. L-carnitine transport via diffusion (extracellular to periplasm)
   L-Carnitine [extracellular] <=> L-Carnitine [periplasm]
   Genes: ECH74115_0286 or ECH74115_1090 or ECH74115_3353

64. Cytosine transport via diffusion (extracellular to periplasm)
   Cytosine [extracellular] <=> Cytosine [periplasm]
   Genes: ECH74115_0286 or ECH74115_1090 or ECH74115_3353

65. Copper (Cu+2) transport via diffusion (extracellular to periplasm)
   Cu2+ [extracellular] <=> Cu2+ [periplasm]
   Genes: ECH74115_3353 or ECH74115_0286 or ECH74115_1090

66. Copper (Cu+1) transport via diffusion (extracellular to periplasm)
   Cu+ [extracellular] <=> Cu+ [periplasm]
   Genes: ECH74115_0286 or ECH74115_1090 or ECH74115_3353

67. Cyanide transport via diffusion (extracellular to periplasm)
   Hydrogen cyanide [extracellular] <=> Hydrogen cyanide [periplasm]
   Genes: ECH74115_0286 or ECH74115_1090 or ECH74115_3353

68. Cyanate transport via diffusion (extracellular to periplasm)
   Cyanate [extracellular] <=> Cyanate [periplasm]
   Genes: ECH74115_0286 or ECH74115_1090 or ECH74115_3353

69. D-cysteine transport via diffusion (extracellular to periplasm)
   D-Cysteine [extracellular] <=> D-Cysteine [periplasm]
   Genes: ECH74115_0286 or ECH74115_1090 or ECH74115_3353

70. L-cysteine transport via diffusion (extracellular to periplasm)
   L-Cysteine [extracellular] <=> L-Cysteine [periplasm]
   Genes: ECH74115_0286 or ECH74115_1090 or ECH74115_3353

71. Cytidine transport via diffusion (extracellular to periplasm)
   Cytidine [extracellular] <=> Cytidine [periplasm]
   Genes: ECH74115_0286 or ECH74115_1090 or ECH74115_3353

72. D-LACtex
   D-Lactate [extracellular] <=> D-Lactate [periplasm]
   Genes: ECH74115_0286 or ECH74115_1090 or ECH74115_3353

73. D-Alanine transport via diffusion (extracellular to periplasm)
   D-Alanine [extracellular] <=> D-Alanine [periplasm]
   Genes: ECH74115_0286 or ECH74115_1090 or ECH74115_3353

74. DAMP transport via diffusion (extracellular to periplasm)
   dAMP [extracellular] <=> dAMP [periplasm]
   Genes: ECH74115_0286 or ECH74115_1090 or ECH74115_3353

75. 1,5-Diaminopentane transport via diffusion (extracellular to periplasm)
   1,5-Diaminopentane [extracellular] <=> 1,5-Diaminopentane [periplasm]
   Genes: ECH74115_0286 or ECH74115_1090 or ECH74115_3353

76. Decanoate transport via diffusion (extracellular to periplasm)
   Decanoate (n-C10:0) [extracellular] <=> Decanoate (n-C10:0) [periplasm]
   Genes: ECH74115_0286 or ECH74115_1090 or ECH74115_3353

77. DCMP transport via diffusion (extracellular to periplasm)
   dCMP [extracellular] <=> dCMP [periplasm]
   Genes: ECH74115_0286 or ECH74115_1090 or ECH74115_3353

78. 2-dehydro-3-deoxy-D-gluconate transport via diffusion (extracellular to periplasm)
   2-Dehydro-3-deoxy-D-gluconate [extracellular] <=> 2-Dehydro-3-deoxy-D-gluconate [periplasm]
   Genes: ECH74115_1090 or ECH74115_3353 or ECH74115_0286

79. DGMP transport via diffusion (extracellular to periplasm)
   dGMP [extracellular] <=> dGMP [periplasm]
   Genes: ECH74115_0286 or ECH74115_1090 or ECH74115_3353

80. Deoxyguanosine transport via diffusion (extracellular to periplasm)
   Deoxyguanosine [extracellular] <=> Deoxyguanosine [periplasm]
   Genes: ECH74115_0286 or ECH74115_1090 or ECH74115_3353

81. Dihydroxyacetone transport via diffusion (extracellular to periplasm)
   Dihydroxyacetone [extracellular] <=> Dihydroxyacetone [periplasm]
   Genes: ECH74115_0286 or ECH74115_1090 or ECH74115_3353

82. DIMP transport via diffusion (extracellular to periplasm)
   dIMP [extracellular] <=> dIMP [periplasm]
   Genes: ECH74115_0286 or ECH74115_1090 or ECH74115_3353

83. Deoxyinosine transport via diffusion (extracellular to periplasm)
   Deoxyinosine [extracellular] <=> Deoxyinosine [periplasm]
   Genes: ECH74115_0286 or ECH74115_1090 or ECH74115_3353

84. Dimethyl sulfoxide transport via diffusion (extracellular to periplasm)
   Dimethyl sulfoxide [extracellular] <=> Dimethyl sulfoxide [periplasm]
   Genes: ECH74115_0286 or ECH74115_1090 or ECH74115_3353

85. Dimethyl sulfide transport via diffusion (extracellular to periplasm)
   Dimethyl sulfide [extracellular] <=> Dimethyl sulfide [periplasm]
   Genes: ECH74115_0286 or ECH74115_1090 or ECH74115_3353

86. Dopamine transport via diffusion (extracellular to periplasm)
   Dopamine [extracellular] <=> Dopamine [periplasm]
   Genes: ECH74115_0286 or ECH74115_1090 or ECH74115_3353

87. Doxorubicin transport via diffusion (extracellular to periplasm)
   doxorubicin [extracellular] <=> doxorubicin [periplasm]
   Genes: ECH74115_3353 or ECH74115_1090 or ECH74115_0286

88. D-serine transport via diffusion (extracellular to periplasm)
   D-Serine [extracellular] <=> D-Serine [periplasm]
   Genes: ECH74115_0286 or ECH74115_1090 or ECH74115_3353

89. DTMP transport via diffusion (extracellular to periplasm)
   dTMP [extracellular] <=> dTMP [periplasm]
   Genes: ECH74115_0286 or ECH74115_1090 or ECH74115_3353

90. DUMP transport via diffusion (extracellular to periplasm)
   dUMP [extracellular] <=> dUMP [periplasm]
   Genes: ECH74115_0286 or ECH74115_1090 or ECH74115_3353

91. Ethanolamine transport via diffusion (extracellular)
   Ethanolamine [extracellular] <=> Ethanolamine [periplasm]
   Genes: ECH74115_0286 or ECH74115_1090 or ECH74115_3353

92. Ethanesulfonate transport via diffusion (extracellular to periplasm)
   ethanesulfonate [extracellular] <=> ethanesulfonate [periplasm]
   Genes: ECH74115_0286 or ECH74115_1090 or ECH74115_3353

93. Ethanol transport via diffusion (extracellular to periplasm)
   Ethanol [extracellular] <=> Ethanol [periplasm]
   Genes: ECH74115_0286 or ECH74115_1090 or ECH74115_3353

94. Fructose 6-phosphate transport via diffusion (extracellular to periplasm)
   D-Fructose 6-phosphate [extracellular] <=> D-Fructose 6-phosphate [periplasm]
   Genes: ECH74115_0286 or ECH74115_1090 or ECH74115_3353

95. Formaldehyde transport via diffusion (extracellular to periplasm)
   Formaldehyde [extracellular] <=> Formaldehyde [periplasm]
   Genes: ECH74115_0286 or ECH74115_1090 or ECH74115_3353

96. Iron (II) transport via diffusion (extracellular to periplasm)
   Fe2+ [extracellular] <=> Fe2+ [periplasm]
   Genes: ECH74115_0286 or ECH74115_1090 or ECH74115_3353

97. Iron (III) transport via diffusion (extracellular to periplasm)
   Fe3+ [extracellular] <=> Fe3+ [periplasm]
   Genes: ECH74115_0286 or ECH74115_1090 or ECH74115_3353

98. Formate transport via diffusion (extracellular to periplasm)
   Formate [extracellular] <=> Formate [periplasm]
   Genes: ECH74115_0286 or ECH74115_1090 or ECH74115_3353

99. Fructoselysine transporter via diffusion (extracellular)
   fructoselysine [extracellular] <=> fructoselysine [periplasm]
   Genes: ECH74115_0286 or ECH74115_1090 or ECH74115_3353

100. D-fructuronate transport via diffusion (extracellular)
   D-Fructuronate [extracellular] <=> D-Fructuronate [periplasm]
   Genes: ECH74115_0286 or ECH74115_1090 or ECH74115_3353

101. D-fructose transport via diffusion (extracellular to periplasm)
   D-Fructose [extracellular] <=> D-Fructose [periplasm]
   Genes: ECH74115_0286 or ECH74115_1090 or ECH74115_3353

102. L-fucose transport via diffusion (extracellular to periplasm)
   L-Fucose [extracellular] <=> L-Fucose [periplasm]
   Genes: ECH74115_0286 or ECH74115_1090 or ECH74115_3353

103. Fumarate transport via diffusion (extracellular to periplasm)
   Fumarate [extracellular] <=> Fumarate [periplasm]
   Genes: ECH74115_0286 or ECH74115_1090 or ECH74115_3353

104. Fusidic acid transport via diffusion (extracellular to periplasm)
   fusidic acid [extracellular] <=> fusidic acid [periplasm]
   Genes: ECH74115_3353 or ECH74115_1090 or ECH74115_0286

105. D-glucose 1-phosphate transport via diffusion
   D-Glucose 1-phosphate [extracellular] <=> D-Glucose 1-phosphate [periplasm]
   Genes: ECH74115_0286 or ECH74115_1090 or ECH74115_3353

106. Glycero-3-phosphocholine transport via diffusion (extracellular to periplasm)
   sn-Glycero-3-phosphocholine [extracellular] <=> sn-Glycero-3-phosphocholine [periplasm]
   Genes: ECH74115_0286 or ECH74115_1090 or ECH74115_3353

107. Glycero-3-phosphoethanolamine transport via diffusion (extracellular to periplasm)
   sn-Glycero-3-phosphoethanolamine [extracellular] <=> sn-Glycero-3-phosphoethanolamine [periplasm]
   Genes: ECH74115_1090 or ECH74115_3353 or ECH74115_0286

108. Glycerophoglycerol transport via diffusion (extracellular to periplasm)
   Glycerophosphoglycerol [extracellular] <=> Glycerophosphoglycerol [periplasm]
   Genes: ECH74115_0286 or ECH74115_1090 or ECH74115_3353

109. Glycero-3-phospho-1-inositol transport via diffusion (extracellular to periplasm)
   sn-Glycero-3-phospho-1-inositol [extracellular] <=> sn-Glycero-3-phospho-1-inositol [periplasm]
   Genes: ECH74115_0286 or ECH74115_1090 or ECH74115_3353

110. Glycerophosphserine transport via diffusion (extracellular to periplasm)
   Glycerophosphoserine [extracellular] <=> Glycerophosphoserine [periplasm]
   Genes: ECH74115_0286 or ECH74115_1090 or ECH74115_3353

111. Glucose 6-phosphate transport via diffusion (extracellular to periplasm)
   D-Glucose 6-phosphate [extracellular] <=> D-Glucose 6-phosphate [periplasm]
   Genes: ECH74115_0286 or ECH74115_1090 or ECH74115_3353

112. D-galactose 1-phosphate transport via diffusion (extracellular to periplasm)
   alpha-D-Galactose 1-phosphate [extracellular] <=> alpha-D-Galactose 1-phosphate [periplasm]
   Genes: ECH74115_0286 or ECH74115_1090 or ECH74115_3353

113. Beta D-galactose transport via diffusion (extracellular to periplasm)
   beta D-Galactose [extracellular] <=> beta D-Galactose [periplasm]
   Genes: ECH74115_0286 or ECH74115_1090 or ECH74115_3353

114. L-galactonate transport via diffusion (extracellular to periplasm)
   L-Galactonate [extracellular] <=> L-Galactonate [periplasm]
   Genes: ECH74115_3353 or ECH74115_1090 or ECH74115_0286

115. D-galactonate transport via diffusion (extracellular to periplasm)
   D-Galactonate [extracellular] <=> D-Galactonate [periplasm]
   Genes: ECH74115_0286 or ECH74115_1090 or ECH74115_3353

116. D-galactarte transport via diffusion (extracellular to periplasm)
   D-Galactarate [extracellular] <=> D-Galactarate [periplasm]
   Genes: ECH74115_0286 or ECH74115_1090 or ECH74115_3353

117. Galactitol transport via diffusion (extracellular to periplasm)
   Galactitol [extracellular] <=> Galactitol [periplasm]
   Genes: ECH74115_0286 or ECH74115_1090 or ECH74115_3353

118. D-galacturonate transport via diffusion (extracellular to periplasm)
   D-Galacturonate [extracellular] <=> D-Galacturonate [periplasm]
   Genes: ECH74115_0286 or ECH74115_1090 or ECH74115_3353

119. D-galactose transport via diffusion (extracellular to periplasm)
   D-Galactose [extracellular] <=> D-Galactose [periplasm]
   Genes: ECH74115_0286 or ECH74115_1090 or ECH74115_3353

120. D-glucosamine 6-phosphate transport via diffusion (extracellular to periplasm)
   D-Glucosamine 6-phosphate [extracellular] <=> D-Glucosamine 6-phosphate [periplasm]
   Genes: ECH74115_0286 or ECH74115_1090 or ECH74115_3353

121. D-glucosamine transport via diffusion (extracellular to periplasm)
   D-Glucosamine [extracellular] <=> D-Glucosamine [periplasm]
   Genes: ECH74115_0286 or ECH74115_1090 or ECH74115_3353

122. Gamma-butyrobetaine transport via diffusion (extracellular to periplasm)
   gamma-butyrobetaine [extracellular] <=> gamma-butyrobetaine [periplasm]
   Genes: ECH74115_0286 or ECH74115_1090 or ECH74115_3353

123. GDP transport via diffusion (extracellular to periplasm)
   GDP [extracellular] <=> GDP [periplasm]
   Genes: ECH74115_3353 or ECH74115_1090 or ECH74115_0286

124. D-gluconate transport via diffusion (extracellular to periplasm)
   D-Gluconate [extracellular] <=> D-Gluconate [periplasm]
   Genes: ECH74115_0286 or ECH74115_1090 or ECH74115_3353

125. D-glucarate transport via diffusion (extracellular to periplasm)
   D-Glucarate [extracellular] <=> D-Glucarate [periplasm]
   Genes: ECH74115_0286 or ECH74115_1090 or ECH74115_3353

126. D-glucuronate 1-phosphate transport via diffusion (extracellular to periplasm)
   D-Glucuronate 1-phosphate [extracellular] <=> D-Glucuronate 1-phosphate [periplasm]
   Genes: ECH74115_0286 or ECH74115_1090 or ECH74115_3353

127. D-glucuronat transport via diffusion (extracellular to periplasm)
   D-Glucuronate [extracellular] <=> D-Glucuronate [periplasm]
   Genes: ECH74115_0286 or ECH74115_1090 or ECH74115_3353

128. Glucose transport via diffusion (extracellular to periplasm)
   D-Glucose [extracellular] <=> D-Glucose [periplasm]
   Genes: ECH74115_0286 or ECH74115_1090 or ECH74115_3353

129. L-glutamine transport via diffusion (extracellular to periplasm)
   L-Glutamine [extracellular] <=> L-Glutamine [periplasm]
   Genes: ECH74115_0286 or ECH74115_1090 or ECH74115_3353

130. L-glutamate transport via diffusion (extracellular to periplasm)
   L-Glutamate [extracellular] <=> L-Glutamate [periplasm]
   Genes: ECH74115_0286 or ECH74115_1090 or ECH74115_3353

131. Glyceraldehyde transport via diffusion (extracellular to periplasm)
   D-Glyceraldehyde [extracellular] <=> D-Glyceraldehyde [periplasm]
   Genes: ECH74115_0286 or ECH74115_1090 or ECH74115_3353

132. Glycine betaine transport via diffusion (extracellular to periplasm)
   Glycine betaine [extracellular] <=> Glycine betaine [periplasm]
   Genes: ECH74115_0286 or ECH74115_1090 or ECH74115_3353

133. Glycerol-2-phosphate transport via diffusion (extracellular to periplasm)
   Glycerol 2-phosphate [extracellular] <=> Glycerol 2-phosphate [periplasm]
   Genes: ECH74115_3353 or ECH74115_0286 or ECH74115_1090